# Cardiolipin Biosynthesis CL(18:4(6Z,9Z,12Z,15Z)/14:0/20:5(5Z,8Z,11Z,14Z,17Z)/16:1(9Z)) (SMP0659526)

Organism: Rattus norvegicus
Category: Metabolite Pathway / Metabolic
Propagated by homology from S

## Description
Cardiolipin (CL) is an important component of the inner mitochondrial membrane where it constitutes about 20% of the total lipid composition. It is essential for the optimal function of numerous enzymes that are involved in mitochondrial energy metabolism (Wikipedia). Cardiolipin biosynthesis occurs mainly in the mitochondria, but there also exists an alternative synthesis route for CDP-diacylglycerol that takes place in the endoplasmic reticulum. This second route may supplement this pathway. All membrane-localized enzymes are coloured dark green in the image. First, dihydroxyacetone phosphate (or glycerone phosphate) from glycolysis is used by the cytosolic enzyme glycerol-3-phosphate dehydrogenase [NAD(+)] to synthesize sn-glycerol 3-phosphate. Second, the mitochondrial outer membrane enzyme glycerol-3-phosphate acyltransferase esterifies an acyl-group to the sn-1 position of sn-glycerol 3-phosphate to form 1-acyl-sn-glycerol 3-phosphate (lysophosphatidic acid or LPA). Third, the enzyme 1-acyl-sn-glycerol-3-phosphate acyltransferase converts LPA into phosphatidic acid (PA or 1,2-diacyl-sn-glycerol 3-phosphate) by esterifying an acyl-group to the sn-2 position of the glycerol backbone. PA is then transferred to the inner mitochondrial membrane to continue cardiolipin synthesis. Fourth, magnesium-dependent phosphatidate cytidylyltransferase catalyzes the conversion of PA into CDP-diacylglycerol. Fifth, CDP-diacylglycerol--glycerol-3-phosphate 3-phosphatidyltransferase synthesizes phosphatidylglycerophosphate (PGP). Sixth, phosphatidylglycerophosphatase and protein-tyrosine phosphatase dephosphorylates PGP to form phosphatidylglycerol (PG). Last, cardiolipin synthase catalyzes the synthesis of cardiolipin by transferring a phosphatidyl group from a second CDP-diacylglycerol to PG. It requires a divalent metal cation cofactor.

## References
PMID 15057822, PMID 22673903, PMID 15489334, PMID 15632090